Pathway: Glycolysis / Gluconeogenesis - Rickettsia endosymbiont of Culicoides impunctatus
KEGG pathway rem00010
Organism: Rickettsia endosymbiont of Culicoides impunctatus (Prokaryotes > Bacteria > Alphaproteobacteria > Rickettsia)
Projected from a reference pathway through KEGG orthologs, so not all of it need apply to this organism.
Only part of this genome's gene assignments is listed here.
Class: Metabolism > Carbohydrate metabolism

[Reactions]
* alpha-D-Glucose 6-phosphate <=> D-Fructose 6-phosphate (R13199, EC 5.3.1.9). Catalysed by glucose-6-phosphate isomerase: LF885_03320.
* Pyruvate + Thiamin diphosphate => 2-(alpha-Hydroxyethyl)thiamine diphosphate. Pyruvate + Thiamin diphosphate <=> 2-(alpha-Hydroxyethyl)thiamine diphosphate + CO2 (R00014, EC 1.2.4.1). Catalysed by pyruvate dehydrogenase E1 component subunit alpha: pdhA (LF885_00090).
* 2-(alpha-Hydroxyethyl)thiamine diphosphate + Enzyme N6-(lipoyl)lysine <=> [Dihydrolipoyllysine-residue acetyltransferase] S-acetyldihydrolipoyllysine + Thiamin diphosphate (R03270, EC 1.2.4.1). Catalysed by pyruvate dehydrogenase E1 component subunit alpha: pdhA.
* [Dihydrolipoyllysine-residue acetyltransferase] S-acetyldihydrolipoyllysine <=> Acetyl-CoA + Enzyme N6-(dihydrolipoyl)lysine. Acetyl-CoA + Enzyme N6-(dihydrolipoyl)lysine <=> CoA + [Dihydrolipoyllysine-residue acetyltransferase] S-acetyldihydrolipoyllysine (R02569, EC 2.3.1.12). Catalysed by pyruvate dehydrogenase E2 component (dihydrolipoyllysine-residue acetyltransferase): LF885_03715.
* Enzyme N6-(dihydrolipoyl)lysine <=> Enzyme N6-(lipoyl)lysine. Enzyme N6-(dihydrolipoyl)lysine + NAD+ <=> Enzyme N6-(lipoyl)lysine + NADH + H+ (R07618, EC 1.8.1.4). Catalysed by dihydrolipoyl dehydrogenase: lpdA (LF885_00695), lpdA (LF885_04450).
* alpha-D-Glucose 6-phosphate <=> beta-D-Glucose 6-phosphate (R02739, EC 5.3.1.9). Catalysed by glucose-6-phosphate isomerase: LF885_03320.
* alpha-D-Glucose 6-phosphate <=> beta-D-Fructose 6-phosphate (R02740, EC 5.3.1.9). Catalysed by glucose-6-phosphate isomerase: LF885_03320.
* Pyruvate <=> Phosphoenolpyruvate. ATP + Pyruvate + Orthophosphate <=> AMP + Phosphoenolpyruvate + Diphosphate (R00206, EC 2.7.9.1). Catalysed by pyruvate, orthophosphate dikinase: ppdK (LF885_04710).
